One subsystem of GCA_001729785.1 (dienerlab/2026_strain_course), a genome-scale metabolic model of an organism or community that the file does not name: 8 reactions and 8 genes.

1. L-Ornithine:2-oxo-acid aminotransferase, EC 2.6.1.13
   2-Oxoglutarate + Ornithine ⇌ L-Glutamate + L-Glutamate5-semialdehyde  (cytosol)
   Genes: CP017183_1_3708
   KEGG R00667; MetaNetX MNXR102220

2. L-Glutamate 5-semialdehyde:NAD+ oxidoreductase, EC 1.2.1.88
   H2O + NAD + L-Glutamate5-semialdehyde → 2 H+ + NADH + L-Glutamate  (cytosol)
   Genes: CP017183_1_1517 or CP017183_1_2067 or CP017183_1_2127 or CP017183_1_3573 or CP017183_1_3857 or CP017183_1_4143 or CP017183_1_582
   KEGG R00245; MetaNetX MNXR103352

3. L-ornithine:2-oxoglutarate aminotransferase, EC 2.6.1.13
   2-Oxoglutarate + Ornithine → H2O + H+ + L-Glutamate + 3,4-Dihydro-2H-Pyrrole-2-carboxylate  (cytosol)
   Genes: CP017183_1_3708
   KEGG R00668; MetaNetX MNXR106635

4. (S)-1-pyrroline-5-carboxylate:NAD+ oxidoreductase, EC 1.2.1.88
   2 H2O + NAD + 1-Pyrroline-5-carboxylate → H+ + NADH + L-Glutamate  (cytosol)
   Genes: CP017183_1_1517 or CP017183_1_2067 or CP017183_1_2127 or CP017183_1_3573 or CP017183_1_3857 or CP017183_1_4143 or CP017183_1_582
   KEGG R00707; MetaNetX MNXR102301

5. (S)-1-pyrroline-5-carboxylate:NADP+ oxidoreductase, EC 1.2.1.88
   2 H2O + NADP + 1-Pyrroline-5-carboxylate → H+ + NADPH + L-Glutamate  (cytosol)
   Genes: CP017183_1_1517 or CP017183_1_2067 or CP017183_1_2127 or CP017183_1_3573 or CP017183_1_3857 or CP017183_1_4143 or CP017183_1_582
   KEGG R00708; MetaNetX MNXR106651

6. L-1-Pyrroline-3-hydroxy-5-carboxylate:NAD+ oxidoreductase, EC 1.2.1.88
   2 H2O + NAD + 3-Hydroxy-L-1-pyrroline-5-carboxylate ⇌ H+ + NADH + 4-Hydroxy-L-glutamate  (cytosol)
   Genes: CP017183_1_1517 or CP017183_1_2067 or CP017183_1_2127 or CP017183_1_3573 or CP017183_1_3857 or CP017183_1_4143 or CP017183_1_582

7. L-1-Pyrroline-3-hydroxy-5-carboxylate:NADP+ oxidoreductase, EC 1.2.1.88
   2 H2O + NADP + 3-Hydroxy-L-1-pyrroline-5-carboxylate ⇌ H+ + NADPH + 4-Hydroxy-L-glutamate  (cytosol)
   Genes: CP017183_1_1517 or CP017183_1_2067 or CP017183_1_2127 or CP017183_1_3573 or CP017183_1_3857 or CP017183_1_4143 or CP017183_1_582

8. L-erythro-4-Hydroxyglutamate:NAD+ oxidoreductase, EC 1.2.1.88
   2 H+ + NADH + 4-Hydroxy-L-glutamate ⇌ H2O + NAD + L-4-Hydroxyglutamatesemialdehyde  (cytosol)
   Genes: CP017183_1_1517 or CP017183_1_2067 or CP017183_1_2127 or CP017183_1_3573 or CP017183_1_3857 or CP017183_1_4143 or CP017183_1_582

Genes: CP017183_1_1517, CP017183_1_2067, CP017183_1_2127, CP017183_1_3573, CP017183_1_3857, CP017183_1_4143, CP017183_1_582, CP017183_1_3708

Subsystem: L-arginine degradation I (arginase pathway)